Mycobacterium_SEED_model (GalanVE/MeIA_2025_Bioinformatica): Lysine biosynthesis
Organism: an organism or community that the file does not name
8 reactions and 6 genes.
The model file names no subsystems; reactions are grouped by the subsystem or pathway that their identifiers have in BiGG, VMH, KEGG or MetaCyc, so a group may be only a fragment of its pathway.

reaction | equation | compartment | EC | gene rule | PMID
N6-Acetyl-LL-2,6-diaminoheptanedioate amidohydrolase | H2O + N-acetyl-LL-2,6-diaminopimelate <=> Acetate + LL-2,6-Diaminopimelate | cytosol_0 | 3.5.1.47 | fig|6666666.1447716.peg.1901 | -
LL-2,6-Diaminoheptanedioate 2-epimerase | LL-2,6-Diaminopimelate <=> meso-2,6-Diaminopimelate | cytosol_0 | 5.1.1.7 | fig|6666666.1447716.peg.3096 | -
meso 2 6 diaminoheptanedioate carboxy lyase L lysine forming | H+ + meso-2,6-Diaminopimelate => CO2 + L-Lysine | cytosol_0 | 4.1.1.20 | fig|6666666.1447716.peg.1451 or fig|6666666.1447716.peg.1173 | -
UDP N acetylmuramoyl L alanyl D glutamate L meso 2 6 diaminoheptanedioate gamma ligase ADP forming | meso-2,6-Diaminopimelate + ATP + UDP-N-acetylmuramoyl-L-alanyl-D-glutamate => Phosphate + ADP + H+ + UDP-N-acetylmuramoyl-L-alanyl-D-gamma-glutamyl-meso-2-6-diaminopimelate | cytosol_0 | 6.3.2.13 | unknown gene | -
UDP N acetylmuramoyl L alanyl D glutamyl meso 2 6 diaminoheptanedioate D alanyl D alanine ligaseADP forming | UDP-N-acetylmuramoyl-L-alanyl-D-gamma-glutamyl-meso-2-6-diaminopimelate + Ala-Ala + ATP => H+ + Phosphate + ADP + UDP-N-acetylmuramoyl-L-alanyl-D-glutamyl-6-carboxy-L-lysyl-D-alanyl- D-alanine | cytosol_0 | 6.3.2.10, 6.3.2.15 | unknown gene | -
N-Succinyl-LL-2,6-diaminoheptanedioate amidohydrolase | H2O + N-Succinyl-L-2,6-diaminopimelate <=> Succinate + LL-2,6-Diaminopimelate | cytosol_0 | 3.5.1.18 | fig|6666666.1447716.peg.1355 | -
rxn03012 | L-2-Amino-6-oxopimelate => H2O + H+ + tetrahydrodipicolinate | cytosol_0 | 3.5.99.- | unknown gene | -
Succinyl CoA 2 3 4 5 tetrahydropyridine 2 6 dicarboxylate N succinyltransferase | CoA + N-Succinyl-L-2-amino-6-oxopimelate => H2O + Succinyl-CoA + tetrahydrodipicolinate | cytosol_0 | 2.3.1.117 | fig|6666666.1447716.peg.1354 or fig|6666666.1447716.peg.1354 | -